Histidine Metabolism in Escherichia coli str. K-12 substr. MG1655
Subsystem of iML1515_04132017 (SBRG/iML1515_GP), a genome-scale metabolic model of Escherichia coli str. K-12 substr. MG1655. It holds 10 reactions and 9 genes.

reaction | equation | compartment | EC | gene rule | PMID
phosphoribosylpyrophosphate synthetase | alpha-D-Ribose 5-phosphate + ATP <=> H+ + 5-Phospho-alpha-D-ribose 1-diphosphate + AMP | cytosol | 2.7.6.1 | prs | -
ATP phosphoribosyltransferase | ATP + 5-Phospho-alpha-D-ribose 1-diphosphate => Diphosphate + 1-(5-Phosphoribosyl)-ATP | cytosol | 2.4.2.17 | hisG | -
phosphoribosyl-ATP pyrophosphatase | H2O + 1-(5-Phosphoribosyl)-ATP => H+ + Diphosphate + 1-(5-Phosphoribosyl)-AMP | cytosol | 3.6.1.31 | hisI | -
phosphoribosyl-AMP cyclohydrolase | H2O + 1-(5-Phosphoribosyl)-AMP => 1-(5-Phosphoribosyl)-5-[(5-phosphoribosylamino)methylideneamino]imidazole-4-carboxamide | cytosol | 3.5.4.19 | hisI | -
1-(5-phosphoribosyl)-5-[(5-phosphoribosylamino)methylideneamino)imidazole-4-carboxamide isomerase | 1-(5-Phosphoribosyl)-5-[(5-phosphoribosylamino)methylideneamino]imidazole-4-carboxamide <=> 5-[(5-phospho-1-deoxyribulos-1-ylamino)methylideneamino]-1-(5-phosphoribosyl)imidazole-4-carboxamide | cytosol | 5.3.1.16 | hisA | -
Imidazole-glycerol-3-phosphate synthase | 5-[(5-phospho-1-deoxyribulos-1-ylamino)methylideneamino]-1-(5-phosphoribosyl)imidazole-4-carboxamide + L-Glutamine => 5-Amino-1-(5-Phospho-D-ribosyl)imidazole-4-carboxamide + L-Glutamate + D-erythro-1-(Imidazol-4-yl)glycerol 3-phosphate + H+ | cytosol | 2.4.2.-, 4.1.3.-, 4.3.2. | hisH and hisF | -
imidazoleglycerol-phosphate dehydratase | D-erythro-1-(Imidazol-4-yl)glycerol 3-phosphate => H2O + 3-(Imidazol-4-yl)-2-oxopropyl phosphate | cytosol | 4.2.1.19 | hisB | -
histidinol-phosphate transaminase | L-Glutamate + 3-(Imidazol-4-yl)-2-oxopropyl phosphate => L-Histidinol phosphate + 2-Oxoglutarate | cytosol | 2.6.1.9 | hisC | -
histidinol-phosphatase | L-Histidinol phosphate + H2O => L-Histidinol + Phosphate | cytosol | 3.1.3.15 | hisB | -
histidinol dehydrogenase | L-Histidinol + H2O + 2 Nicotinamide adenine dinucleotide => L-Histidine + 3 H+ + 2 Nicotinamide adenine dinucleotide - reduced | cytosol | 1.1.1.23 | hisD | -

Genes: hisG, hisD, hisB, prs, hisI, hisA, hisC, hisH, hisF